ATLASmodel_new (apachecolab/GEM-Generation-Pipeline): Reactions with no subsystem (part 241 of 453)
Organism: an organism or community that the file does not name
133845 reactions.

65797. R56655
   Octylamine + 2-Oxo-3-hydroxy-4-phosphobutanoate <=> 1-Octanal + O-Phospho-4-hydroxy-L-threonine

65798. R56656
   1-Octanal + Clavaminic acid <=> Octylamine + Clavulanate-9-aldehyde

65799. R56657
   Octylamine + Glyoxal <=> 1-Octanal + Aminoacetaldehyde

65800. R56659
   Octylamine + Pyruvophenone <=> 1-Octanal + D-Cathinone

65801. R56662
   Octylamine + Hydroxypyruvaldehyde phosphate <=> 1-Octanal + 3-Amino-2-oxopropyl phosphate

65802. R56663
   1-Octanal + 3,5-Dihydroxy-phenylglycine <=> Octylamine + 3,5-Dihydroxyphenylglyoxylate

65803. R56145
   3,5-Diiodo-4-hydroxyphenylpyruvate + 3,5-Dihydroxy-phenylglycine <=> 3,5-Diiodo-L-tyrosine + 3,5-Dihydroxyphenylglyoxylate

65804. R56231
   L-Histidinol phosphate + 3,5-Dihydroxyphenylglyoxylate <=> 3-(Imidazol-4-yl)-2-oxopropyl phosphate + 3,5-Dihydroxy-phenylglycine

65805. R56221
   L-Histidinol phosphate + Aminoacetaldehyde <=> 3-(Imidazol-4-yl)-2-oxopropyl phosphate + Ethylendiamine dihydroiodide

65806. R56222
   3-(Imidazol-4-yl)-2-oxopropyl phosphate + L-beta-Phenylalanine <=> L-Histidinol phosphate + 3-Oxo-3-phenylpropanoate

65807. R53580
   5-Oxopentanoate + L-beta-Phenylalanine <=> 5-Aminopentanoate + 3-Oxo-3-phenylpropanoate

65808. R53578
   5-Oxopentanoate + Clavaminic acid <=> 5-Aminopentanoate + Clavulanate-9-aldehyde

65809. R53582
   1-Phenylethylamine + 5-Oxopentanoate <=> 5-Aminopentanoate + Acetophenone

65810. R53583
   5-Oxopentanoate + beta-Phenylalanoyl-CoA <=> 5-Aminopentanoate + Benzoyl acetyl-CoA

65811. R53584
   5-Aminopentanoate + 4-Methylaminobutanal <=> N-Methylputrescine + 5-Oxopentanoate

65812. R52381
   2-Oxoadipate + N-Methylputrescine <=> L-2-Aminoadipate + 4-Methylaminobutanal

65813. R52398
   2-Oxoadipate + 1-(p-Hydroxyphenyl)ethylamine <=> L-2-Aminoadipate + 4'-Hydroxyacetophenone

65814. R52427
   2-Oxoadipate + D-Cathinone <=> L-2-Aminoadipate + Pyruvophenone

65815. R53800
   2,5-Dioxopentanoate + D-Cathinone <=> L-Glutamate 5-semialdehyde + Pyruvophenone

65816. R53806
   L-Glutamate 5-semialdehyde + Hydroxypyruvaldehyde phosphate <=> 2,5-Dioxopentanoate + 3-Amino-2-oxopropyl phosphate

65817. R53699
   2,5-Dioxopentanoate + 1-Phenylethylamine <=> 5-Amino-2-oxopentanoic acid + Acetophenone

65818. R54229
   1-Phenylethylamine + 4-Hydroxyphenylacetaldehyde <=> Tyramine + Acetophenone

65819. R54217
   Tyramine + Methylimidazole acetaldehyde <=> 4-Hydroxyphenylacetaldehyde + N-Methylhistamine

65820. R54220
   Tyramine + Parapyruvate <=> 4-Hydroxyphenylacetaldehyde + 4-Hydroxy-4-methylglutamate

65821. R54222
   Tyramine + 2-Oxo-3-hydroxy-4-phosphobutanoate <=> 4-Hydroxyphenylacetaldehyde + O-Phospho-4-hydroxy-L-threonine

65822. R54225
   4-Hydroxyphenylacetaldehyde + Clavaminic acid <=> Tyramine + Clavulanate-9-aldehyde

65823. R54227
   4-Hydroxyphenylacetaldehyde + L-beta-Phenylalanine <=> Tyramine + 3-Oxo-3-phenylpropanoate

65824. R54230
   4-Hydroxyphenylacetaldehyde + beta-Phenylalanoyl-CoA <=> Tyramine + Benzoyl acetyl-CoA

65825. R54231
   Tyramine + 4-Methylaminobutanal <=> N-Methylputrescine + 4-Hydroxyphenylacetaldehyde

65826. R53713
   2,5-Dioxopentanoate + N-Methylputrescine <=> 5-Amino-2-oxopentanoic acid + 4-Methylaminobutanal

65827. R54334
   N-Methylputrescine + 3-Sulfopyruvate <=> L-Cysteate + 4-Methylaminobutanal

65828. R54320
   N-Methylhistamine + 3-Sulfopyruvate <=> L-Cysteate + Methylimidazole acetaldehyde

65829. R53771
   2,5-Dioxopentanoate + N-Methylhistamine <=> 5-Amino-2-oxopentanoic acid + Methylimidazole acetaldehyde

65830. R54526
   L-Noradrenaline + Methylimidazole acetaldehyde <=> N-Methylhistamine + 3,4-Dihydroxymandelaldehyde

65831. R54626
   N-Methylhistamine + Succinic aldehyde <=> 4-Aminobutyraldehyde + Methylimidazole acetaldehyde

65832. R54731
   Methylimidazole acetaldehyde + 3-Aminopropane-1,2-diol <=> D-Glyceraldehyde + N-Methylhistamine

65833. R54932
   3-Sulfino-L-alanine + Methylimidazole acetaldehyde <=> N-Methylhistamine + 3-Sulfinylpyruvate

65834. R55031
   N-Methylhistamine + 5-Hydroxyindolepyruvate <=> 5-Hydroxy-L-tryptophan + Methylimidazole acetaldehyde

65835. R55127
   N-Methylhistamine + 4-Methylene-2-oxoglutarate <=> 4-Methylene-L-glutamate + Methylimidazole acetaldehyde

65836. R55221
   L-2-Amino-6-oxoheptanedioate + N-Methylhistamine <=> LL-2,6-Diaminoheptanedioate + Methylimidazole acetaldehyde

65837. R55320
   Methylimidazole acetaldehyde + Vanillylamine <=> 4-Hydroxy-3-methoxy-benzaldehyde + N-Methylhistamine

65838. R55412
   Serotonin + Methylimidazole acetaldehyde <=> N-Methylhistamine + 5-Hydroxyindoleacetaldehyde

65839. R55506
   Oxomalonate + N-Methylhistamine <=> Aminomalonate + Methylimidazole acetaldehyde

65840. R55599
   2-Oxohexanoic acid + N-Methylhistamine <=> L-Norleucine + Methylimidazole acetaldehyde

65841. R55595
   L-Norleucine + 2-Hydroxy-3-oxosuccinate <=> 2-Oxohexanoic acid + erythro-3-Hydroxy-Ls-aspartate

65842. R55316
   2-Hydroxy-3-oxosuccinate + Vanillylamine <=> 4-Hydroxy-3-methoxy-benzaldehyde + erythro-3-Hydroxy-Ls-aspartate

65843. R55381
   Serotonin + 2-Hydroxy-3-oxosuccinate <=> erythro-3-Hydroxy-Ls-aspartate + 5-Hydroxyindoleacetaldehyde

65844. R55502
   Oxomalonate + erythro-3-Hydroxy-Ls-aspartate <=> Aminomalonate + 2-Hydroxy-3-oxosuccinate

65845. R55658
   Cephalosporin C + 2-Hydroxy-3-oxosuccinate <=> erythro-3-Hydroxy-Ls-aspartate + (7R)-7-(5-Carboxy-5-oxopentanoyl)aminocephalosporinate

65846. R55781
   Aromatic oxo acid + erythro-3-Hydroxy-Ls-aspartate <=> Aromatic amino acid + 2-Hydroxy-3-oxosuccinate

65847. R55843
   1,3-Diaminopropane + 2-Hydroxy-3-oxosuccinate <=> erythro-3-Hydroxy-Ls-aspartate + 3-Aminopropanal

65848. R55930
   O-Phospho-L-serine + 2-Hydroxy-3-oxosuccinate <=> 3-Phosphonooxypyruvate + erythro-3-Hydroxy-Ls-aspartate

65849. R55891
   O-Phospho-L-serine + Glyoxal <=> 3-Phosphonooxypyruvate + Aminoacetaldehyde

65850. R55896
   O-Phospho-L-serine + Hydroxypyruvaldehyde phosphate <=> 3-Phosphonooxypyruvate + 3-Amino-2-oxopropyl phosphate

65851. R55899
   O-Phospho-L-serine + Pyruvophenone <=> 3-Phosphonooxypyruvate + D-Cathinone

65852. R55908
   O-Phospho-L-serine + Methylselenopyruvate <=> 3-Phosphonooxypyruvate + Se-Methyl-L-selenocysteine

65853. R55917
   7,8-Diaminononanoate + 3-Phosphonooxypyruvate <=> O-Phospho-L-serine + 8-Amino-7-oxononanoate

65854. R55926
   O-Phospho-L-serine + 3-Phosphonopyruvate <=> 3-Phosphonooxypyruvate + 2-Amino-3-phosphonopropanoate

65855. R55931
   3-Phosphonooxypyruvate + D-4-Hydroxyphenylglycine <=> O-Phospho-L-serine + 4-Hydroxyphenylglyoxylate

65856. R55659
   D-4-Hydroxyphenylglycine + (7R)-7-(5-Carboxy-5-oxopentanoyl)aminocephalosporinate <=> Cephalosporin C + 4-Hydroxyphenylglyoxylate

65857. R55775
   Aromatic oxo acid + D-4-Hydroxyphenylglycine <=> Aromatic amino acid + 4-Hydroxyphenylglyoxylate

65858. R55844
   D-4-Hydroxyphenylglycine + 3-Aminopropanal <=> 1,3-Diaminopropane + 4-Hydroxyphenylglyoxylate

65859. R56016
   7,8-Diaminononanoate + 4-Hydroxyphenylglyoxylate <=> 8-Amino-7-oxononanoate + D-4-Hydroxyphenylglycine

65860. R56100
   3,5-Diiodo-4-hydroxyphenylpyruvate + D-4-Hydroxyphenylglycine <=> 3,5-Diiodo-L-tyrosine + 4-Hydroxyphenylglyoxylate

65861. R56291
   4-Hydroxy-2-oxoglutarate + D-4-Hydroxyphenylglycine <=> 4-Hydroxy-L-glutamate + 4-Hydroxyphenylglyoxylate

65862. R56255
   4-Hydroxy-2-oxoglutarate + L-beta-Phenylalanine <=> 4-Hydroxy-L-glutamate + 3-Oxo-3-phenylpropanoate

65863. R56258
   4-Hydroxy-2-oxoglutarate + LysW-L-ornithine <=> 4-Hydroxy-L-glutamate + LysW-L-glutamate 5-semialdehyde

65864. R56354
   (3S,5S)-3,5-Diaminohexanoate + LysW-L-glutamate 5-semialdehyde <=> (S)-5-Amino-3-oxohexanoic acid + LysW-L-ornithine

65865. R56765
   Neomycin B + LysW-L-glutamate 5-semialdehyde <=> 6'''-Deamino-6'''-oxoneomycin C + LysW-L-ornithine

65866. R56746
   Neomycin B + Citalopram aldehyde <=> Didemethylcitalopram + 6'''-Deamino-6'''-oxoneomycin C

65867. R56819
   (S)-5-Amino-3-oxohexanoic acid + Citalopram aldehyde <=> Triacetate + Didemethylcitalopram

65868. R56900
   2-Oxopentanoic acid + Didemethylcitalopram <=> D-Norvaline + Citalopram aldehyde

65869. R56974
   (S)-Ureidoglycine + Citalopram aldehyde <=> Oxalureate + Didemethylcitalopram

65870. R57073
   Acetylpyruvate + Didemethylcitalopram <=> 2-Amino-4-oxopentanoic acid + Citalopram aldehyde

65871. R57148
   Citalopram aldehyde + L-Phenylglycine <=> alpha-Oxo-benzeneacetic acid + Didemethylcitalopram

65872. R57227
   Primary diamine + Citalopram aldehyde <=> Formamide + Didemethylcitalopram

65873. R57326
   beta-Alanyl-CoA + Citalopram aldehyde <=> 3-Oxopropionyl-CoA + Didemethylcitalopram

65874. R57398
   Adipate semialdehyde + Didemethylcitalopram <=> 6-Aminohexanoate + Citalopram aldehyde

65875. R57468
   1-Phenylethylamine + Citalopram aldehyde <=> Acetophenone + Didemethylcitalopram

65876. R57537
   3,5,3'-Triiodothyropyruvate + Didemethylcitalopram <=> Triiodothyronine + Citalopram aldehyde

65877. R57605
   (3R)-beta-Leucine + Citalopram aldehyde <=> beta-Ketoisocaproate + Didemethylcitalopram

65878. R57672
   3-Iodo-4-hydroxyphenylpyruvate + Didemethylcitalopram <=> 3-Iodo-L-tyrosine + Citalopram aldehyde

65879. R57738
   3-Methylbutanamine + Citalopram aldehyde <=> 3-Methylbutanal + Didemethylcitalopram

65880. R57804
   N-Acetylputrescine + Citalopram aldehyde <=> N4-Acetylaminobutanal + Didemethylcitalopram

65881. R57868
   N-Methylputrescine + Citalopram aldehyde <=> 4-Methylaminobutanal + Didemethylcitalopram

65882. R57931
   6-Acetamido-2-oxohexanoate + Didemethylcitalopram <=> N6-Acetyl-L-lysine + Citalopram aldehyde

65883. R57993
   4-(2-Amino-3-hydroxyphenyl)-2,4-dioxobutanoate + Didemethylcitalopram <=> 3-Hydroxykynurenine + Citalopram aldehyde

65884. R58051
   3-Phosphonopyruvate + Didemethylcitalopram <=> 2-Amino-3-phosphonopropanoate + Citalopram aldehyde

65885. R58112
   4,5-Dioxopentanoate + Didemethylcitalopram <=> (S)-4-Amino-5-oxopentanoate + Citalopram aldehyde

65886. R58173
   Citalopram aldehyde + Butylamine <=> Methyl ethyl ketone + Didemethylcitalopram

65887. R58235
   N-Methyl-2-oxoglutaramate + Didemethylcitalopram <=> N5-Methyl-L-glutamine + Citalopram aldehyde

65888. R58289
   2-Aminoethylphosphonate + Citalopram aldehyde <=> Phosphonoacetaldehyde + Didemethylcitalopram

65889. R58349
   3,5-Dibromo-4-hydroxyphenylpyruvate + Didemethylcitalopram <=> 3,5-Dibromo-L-tyrosine + Citalopram aldehyde

65890. R58404
   3,5-Dinitro-L-tyrosine + Citalopram aldehyde <=> 3,5-Dinitro-4-hydroxyphenylpyruvate + Didemethylcitalopram

65891. R58458
   (2R,4S)-2,4-Diaminopentanoate + Citalopram aldehyde <=> 2-Amino-4-oxopentanoic acid + Didemethylcitalopram

65892. R58512
   2-Dehydro-D-galactonate + Didemethylcitalopram <=> 2-Amino-2-deoxy-D-gluconate + Citalopram aldehyde

65893. R58568
   3,5-Dichloro-4-hydroxyphenylpyruvate + Didemethylcitalopram <=> 3,5-Dichloro-L-tyrosine + Citalopram aldehyde

65894. R58619
   2-Aminomalonate semialdehyde + Didemethylcitalopram <=> 3-Amino-L-alanine + Citalopram aldehyde

65895. R58669
   N2-Succinyl-L-ornithine + Citalopram aldehyde <=> N-Succinyl-L-glutamate 5-semialdehyde + Didemethylcitalopram

65896. R58715
   2-Hydroxy-3-oxosuccinate + Didemethylcitalopram <=> erythro-3-Hydroxy-Ls-aspartate + Citalopram aldehyde

65897. R58768
   1-(p-Hydroxyphenyl)ethylamine + Citalopram aldehyde <=> 4'-Hydroxyacetophenone + Didemethylcitalopram

65898. R58815
   D-4-Hydroxyphenylglycine + Citalopram aldehyde <=> 4-Hydroxyphenylglyoxylate + Didemethylcitalopram

65899. R58861
   Peptidyl-L-lysyl-peptide + Citalopram aldehyde <=> Peptidyl-allysyl-peptide + Didemethylcitalopram

65900. R58908
   Methyloxaloacetate + Didemethylcitalopram <=> L-threo-3-Methylaspartate + Citalopram aldehyde

65901. R58951
   6-Acetamido-3-aminohexanoate + Citalopram aldehyde <=> 6-Acetamido-3-oxohexanoate + Didemethylcitalopram

65902. R58998
   Dopamine + Citalopram aldehyde <=> 3,4-Dihydroxyphenylacetaldehyde + Didemethylcitalopram

65903. R59044
   S-(4-Bromophenyl)-mercaptopyruvate + Didemethylcitalopram <=> S-(4-Bromophenyl)-L-cysteine + Citalopram aldehyde

65904. R59093
   N-Acetyl-L-2-amino-6-oxopimelate + Didemethylcitalopram <=> N6-Acetyl-LL-2,6-diaminoheptanedioate + Citalopram aldehyde

65905. R59133
   N-Succinyl-2-L-amino-6-oxoheptanedioate + Didemethylcitalopram <=> N-Succinyl-LL-2,6-diaminoheptanedioate + Citalopram aldehyde

65906. R59175
   N-Methylhistamine + Citalopram aldehyde <=> Methylimidazole acetaldehyde + Didemethylcitalopram

65907. R59214
   2,5-Diaminohexanoate + Citalopram aldehyde <=> 2-Amino-5-oxohexanoate + Didemethylcitalopram

65908. R59250
   3''-Deamino-3''-oxonicotianamine + Didemethylcitalopram <=> Nicotianamine + Citalopram aldehyde

65909. R59288
   4-Oxoglutaramate + Didemethylcitalopram <=> Citalopram aldehyde + Isoglutamine

65910. R59325
   3-Methoxytyramine + Citalopram aldehyde <=> 3-Methoxy-4-hydroxyphenylacetaldehyde + Didemethylcitalopram

65911. R59360
   L-Normetanephrine + Citalopram aldehyde <=> 3-Methoxy-4-hydroxyphenylglycolaldehyde + Didemethylcitalopram

65912. R59399
   4-(2-Amino-5-hydroxyphenyl)-2,4-dioxobutanoate + Didemethylcitalopram <=> 5-Hydroxykynurenine + Citalopram aldehyde

65913. R59432
   3-Aminopropanal + Citalopram aldehyde <=> Didemethylcitalopram + Malonaldehyde

65914. R59464
   Se-Methyl-L-selenocysteine + Citalopram aldehyde <=> Didemethylcitalopram + Methylselenopyruvate

65915. R59498
   Parapyruvate + Didemethylcitalopram <=> 4-Hydroxy-4-methylglutamate + Citalopram aldehyde

65916. R59529
   2-Oxo-3-hydroxy-4-phosphobutanoate + Didemethylcitalopram <=> O-Phospho-4-hydroxy-L-threonine + Citalopram aldehyde

65917. R59562
   Clavaminic acid + Citalopram aldehyde <=> Clavulanate-9-aldehyde + Didemethylcitalopram

65918. R59589
   Glyoxal + Didemethylcitalopram <=> Aminoacetaldehyde + Citalopram aldehyde

65919. R59614
   Citalopram aldehyde + Ethylendiamine dihydroiodide <=> Aminoacetaldehyde + Didemethylcitalopram

65920. R59641
   Citalopram aldehyde + L-beta-Phenylalanine <=> 3-Oxo-3-phenylpropanoate + Didemethylcitalopram

65921. R59666
   Citalopram aldehyde + beta-Phenylalanoyl-CoA <=> Benzoyl acetyl-CoA + Didemethylcitalopram

65922. R59691
   Amphetamine + Citalopram aldehyde <=> Phenylacetone + Didemethylcitalopram

65923. R57324
   3-Oxopropionyl-CoA + Amphetamine <=> beta-Alanyl-CoA + Phenylacetone

65924. R57396
   Adipate semialdehyde + Amphetamine <=> 6-Aminohexanoate + Phenylacetone

65925. R57466
   1-Phenylethylamine + Phenylacetone <=> Acetophenone + Amphetamine

65926. R54332
   1-Phenylethylamine + 3-Sulfopyruvate <=> L-Cysteate + Acetophenone

65927. R54323
   L-Cysteate + Parapyruvate <=> 3-Sulfopyruvate + 4-Hydroxy-4-methylglutamate

65928. R54325
   L-Cysteate + 2-Oxo-3-hydroxy-4-phosphobutanoate <=> 3-Sulfopyruvate + O-Phospho-4-hydroxy-L-threonine

65929. R54328
   3-Sulfopyruvate + Clavaminic acid <=> L-Cysteate + Clavulanate-9-aldehyde

65930. R54330
   3-Sulfopyruvate + L-beta-Phenylalanine <=> L-Cysteate + 3-Oxo-3-phenylpropanoate

65931. R54333
   3-Sulfopyruvate + beta-Phenylalanoyl-CoA <=> L-Cysteate + Benzoyl acetyl-CoA

65932. R54335
   1-(p-Hydroxyphenyl)ethylamine + 3-Sulfopyruvate <=> L-Cysteate + 4'-Hydroxyacetophenone

65933. R57045
   (S)-Ureidoglycine + 3-Sulfopyruvate <=> L-Cysteate + Oxalureate

65934. R57295
   Primary diamine + 3-Sulfopyruvate <=> Formamide + L-Cysteate

65935. R54752
   Sulfoacetaldehyde + Primary diamine <=> Taurine + Formamide

65936. R52053
   Sulfoacetaldehyde + 1-(p-Hydroxyphenyl)ethylamine <=> Taurine + 4'-Hydroxyacetophenone

65937. R54751
   Sulfoacetaldehyde + (S)-Ureidoglycine <=> Taurine + Oxalureate

65938. R129976
   H2O + Taurolithocholate <=> Taurine + Lithocholic acid

65939. R130174
   H2O + 5-L-Glutamyl-taurine <=> L-Glutamate + Taurine

65940. R133253
   5-L-Glutamyl-taurine <=> Taurine + Pidolic acid

65941. R133238
   N5-Ethyl-L-glutamine <=> Ethylamine + Pidolic acid

65942. R133239
   Agaritine <=> Pidolic acid + 4-Hydroxymethylphenylhydrazine

65943. R133240
   Leukotriene C4 <=> Pidolic acid + Leukotriene D4

65944. R133241
   R-S-Glutathione <=> Pidolic acid + R-S-Cysteinylglycine

65945. R133242
   D-Glutamyl-peptide <=> Amine + Pidolic acid

65946. R133243
   N5-Methyl-L-glutamine <=> Methylamine + Pidolic acid

65947. R133246
   gamma-L-Glutamyl-D-alanine <=> L-Alanine + Pidolic acid

65948. R133247
   5-D-Glutamyl-D-glutamyl-peptide <=> Pidolic acid + D-Glutamyl-peptide

65949. R133248
   N(alpha)-gamma-L-Glutamylhistamine <=> Histamine + Pidolic acid

65950. R133249
   (5-L-Glutamyl)-L-glutamate <=> L-Glutamate + Pidolic acid

65951. R133250
   (5-L-Glutamyl)-L-glutamine <=> L-Glutamine + Pidolic acid

65952. R133251
   gamma-Glutamyl-Se-methylselenocysteine <=> Pidolic acid + Se-Methyl-L-selenocysteine

65953. R133252
   gamma-Glutamyl-beta-cyanoalanine <=> Pidolic acid + 3-Cyano-L-alanine

65954. R133254
   gamma-Glutamyl-beta-aminopropiononitrile <=> Pidolic acid + 3-Aminopropiononitrile

65955. R133255
   Leukotriene F4 <=> Pidolic acid + Leukotriene E4

65956. R133256
   Hypoglycin B <=> Pidolic acid + Hypoglycin

65957. R133257
   gamma-L-Glutamylputrescine <=> Putrescine + Pidolic acid

65958. R133171
   Ammonia + 3-Buten-1-amine <=> Putrescine

65959. R134002
   ATP + Putrescine + 4-Coumarate <=> Diphosphate + AMP + p-Coumaroylputrescine

65960. R130429
   H2O + p-Coumaroylagmatine <=> Urea + p-Coumaroylputrescine

65961. R134735
   ATP + Putrescine + 4-Coumarate <=> ADP + Orthophosphate + p-Coumaroylputrescine

65962. R129793
   H2O + 3-Oxo-3-ureidoisobutyrate <=> Urea + Methylmalonate

65963. R118239
   Malonate + (S)-Methylmalonyl-CoA <=> Malonyl-CoA + Methylmalonate

65964. R118348
   Methylmalonate + beta-Alanyl-CoA <=> beta-Alanine + (S)-Methylmalonyl-CoA

65965. R118820
   (S)-Malate + (S)-Methylmalonyl-CoA <=> Methylmalonate + L-Malyl-CoA

65966. R118931
   Palmitoyl-CoA + Methylmalonate <=> Hexadecanoic acid + (S)-Methylmalonyl-CoA

65967. R118932
   Palmitoyl-CoA + Phenoxyacetate <=> Hexadecanoic acid + Phenoxyacetyl-CoA

65968. R118841
   (S)-Malate + Phenoxyacetyl-CoA <=> Phenoxyacetate + L-Malyl-CoA

65969. R119054
   (3S)-Citryl-CoA + Phenoxyacetate <=> Citrate + Phenoxyacetyl-CoA

65970. R118983
   Citrate + (9Z,12Z,15Z)-Octadecatrienoyl-CoA <=> (3S)-Citryl-CoA + (9Z,12Z,15Z)-Octadecatrienoic acid

65971. R118960
   Hexadecanoic acid + (9Z,12Z,15Z)-Octadecatrienoyl-CoA <=> Palmitoyl-CoA + (9Z,12Z,15Z)-Octadecatrienoic acid

65972. R118934
   Hexadecanoic acid + Chenodeoxycholoyl-CoA <=> Palmitoyl-CoA + Chenodeoxycholate

65973. R118935
   Hexadecanoic acid + 2-Methylpropanoyl-CoA <=> Palmitoyl-CoA + 2-Methylpropanoate

65974. R118937
   Palmitoyl-CoA + Dodecanoic acid <=> Hexadecanoic acid + Lauroyl-CoA

65975. R118830
   (S)-Malate + Lauroyl-CoA <=> Dodecanoic acid + L-Malyl-CoA

65976. R119043
   Citrate + Lauroyl-CoA <=> (3S)-Citryl-CoA + Dodecanoic acid

65977. R119195
   Acetoacetate + Lauroyl-CoA <=> Acetoacetyl-CoA + Dodecanoic acid

65978. R119224
   Acetoacetate + Dodecanoyl-[acyl-carrier protein] <=> Dodecanoic acid + Acetoacetyl-[acp]

65979. R119286
   Acyl-[acyl-carrier protein] + Dodecanoic acid <=> Long-chain carboxylate + Dodecanoyl-[acyl-carrier protein]

65980. R119268
   Acyl-[acyl-carrier protein] + Butanoic acid <=> Long-chain carboxylate + Butyryl-[acp]

65981. R119269
   Acyl-[acyl-carrier protein] + Hexadecanoic acid <=> Long-chain carboxylate + Hexadecanoyl-[acp]

65982. R119272
   Acyl-[acyl-carrier protein] + (9Z)-Octadecenoic acid <=> Long-chain carboxylate + Oleoyl-[acyl-carrier protein]

65983. R119191
   Acetoacetate + Oleoyl-[acyl-carrier protein] <=> (9Z)-Octadecenoic acid + Acetoacetyl-[acp]

65984. R119182
   Acetoacetate + trans-2,3-Dehydroacyl-[acyl-carrier protein] <=> Acetoacetyl-[acp] + 2,3-Ene acid

65985. R119193
   Acetoacetate + (3R)-3-Hydroxyacyl-[acyl-carrier protein] <=> 3-Hydroxymonocarboxylic acid + Acetoacetyl-[acp]

65986. R118252
   Malonyl-CoA + 3-Hydroxymonocarboxylic acid <=> Malonate + (3S)-3-Hydroxyacyl-CoA

65987. R118210
   Malonate + 3-Oxopropionyl-CoA <=> Malonyl-CoA + 3-Oxopropanoate

65988. R50615
   3-Oxopropanoate + 1-(p-Hydroxyphenyl)ethylamine <=> beta-Alanine + 4'-Hydroxyacetophenone

65989. R19745
   2 NADPH + Oxygen + 2 H+ + 4-Nitroacetophenone <=> H2O + 2 NADP+|NADP|Nicotinamideadenine dinucleotide phosphate|beta-Nicotinamideadenine dinucleotide phosphate|TPN|Triphosphopyridinenucleotide| + Nitrite + 4'-Hydroxyacetophenone

65990. R18813
   2 NADPH + Oxygen + H+ + 1,2-Diamino-4-nitrobenzene <=> H2O + 2 NADP+|NADP|Nicotinamideadenine dinucleotide phosphate|beta-Nicotinamideadenine dinucleotide phosphate|TPN|Triphosphopyridinenucleotide| + Ammonia + 2-Amino-4-nitrophenol

65991. R130473
   H2O + 1,2-Diamino-4-nitrobenzene <=> Ammonia + 2-Amino-4-nitrophenol

65992. R18831
   2 NADPH + Oxygen + H+ + Yellow AB <=> H2O + 2 NADP+|NADP|Nicotinamideadenine dinucleotide phosphate|beta-Nicotinamideadenine dinucleotide phosphate|TPN|Triphosphopyridinenucleotide| + Ammonia + Sudan I

65993. R130477
   H2O + Yellow AB <=> Ammonia + Sudan I

65994. R18840
   2 NADPH + Oxygen + H+ + Cobyrinate c-monamide <=> H2O + 2 NADP+|NADP|Nicotinamideadenine dinucleotide phosphate|beta-Nicotinamideadenine dinucleotide phosphate|TPN|Triphosphopyridinenucleotide| + Ammonia + Cobyrinate

65995. R129757
   H2O + Cobyrinate c-monamide <=> Ammonia + Cobyrinate

65996. R134870
   H2O + ATP + Aluminum acetoacetate + Cobyrinate c-monamide <=> Diphosphate + AMP + 2 Acetoacetate + Cobyrinate + 3-Oxobutanamide

65997. R119153
   Acetoacetate + Fluoroacetyl-CoA <=> Acetoacetyl-CoA + Fluoroacetate

65998. R119155
   Acetoacetate + 2-Oxoglutaryl-CoA <=> 2-Oxoglutarate + Acetoacetyl-CoA

65999. R118793
   (S)-Malate + 2-Oxoglutaryl-CoA <=> 2-Oxoglutarate + L-Malyl-CoA

66000. R119008
   Citrate + 2-Oxoglutaryl-CoA <=> 2-Oxoglutarate + (3S)-Citryl-CoA

66001. R119096
   Propanoate + 2-Oxoglutaryl-CoA <=> 2-Oxoglutarate + Propanoyl-CoA

66002. R119323
   (S)-Lactate + 2-Oxoglutaryl-CoA <=> 2-Oxoglutarate + Lactoyl-CoA

66003. R119437
   Arachidonate + 2-Oxoglutaryl-CoA <=> 2-Oxoglutarate + Arachidonyl-CoA

66004. R119436
   Arachidonate + Fluoroacetyl-CoA <=> Arachidonyl-CoA + Fluoroacetate

66005. R119438
   Arachidonate + Short-chain acyl-CoA <=> Long-chain carboxylate + Arachidonyl-CoA

66006. R119439
   Arachidonate + (E)-4-(Trimethylammonio)but-2-enoyl-CoA <=> Arachidonyl-CoA + (E)-4-(Trimethylammonio)but-2-enoate

66007. R119440
   4-Trimethylammoniobutanoate + Arachidonyl-CoA <=> Arachidonate + 4-Trimethylammoniobutanoyl-CoA

66008. R119158
   Acetoacetyl-CoA + 4-Trimethylammoniobutanoate <=> Acetoacetate + 4-Trimethylammoniobutanoyl-CoA

66009. R119157
   Acetoacetate + (E)-4-(Trimethylammonio)but-2-enoyl-CoA <=> Acetoacetyl-CoA + (E)-4-(Trimethylammonio)but-2-enoate

66010. R119160
   Acetoacetate + 3-[(3aS,4S,7aS)-7a-Methyl-1,5-dioxo-octahydro-1H-inden-4-yl]propanoyl-CoA <=> Acetoacetyl-CoA + 3-[(3aS,4S,7aS)-7a-Methyl-1,5-dioxo-octahydro-1H-inden-4-yl]propanoate

66011. R118798
   (S)-Malate + 3-[(3aS,4S,7aS)-7a-Methyl-1,5-dioxo-octahydro-1H-inden-4-yl]propanoyl-CoA <=> L-Malyl-CoA + 3-[(3aS,4S,7aS)-7a-Methyl-1,5-dioxo-octahydro-1H-inden-4-yl]propanoate

66012. R119013
   Citrate + 3-[(3aS,4S,7aS)-7a-Methyl-1,5-dioxo-octahydro-1H-inden-4-yl]propanoyl-CoA <=> (3S)-Citryl-CoA + 3-[(3aS,4S,7aS)-7a-Methyl-1,5-dioxo-octahydro-1H-inden-4-yl]propanoate

66013. R119328
   (S)-Lactate + 3-[(3aS,4S,7aS)-7a-Methyl-1,5-dioxo-octahydro-1H-inden-4-yl]propanoyl-CoA <=> Lactoyl-CoA + 3-[(3aS,4S,7aS)-7a-Methyl-1,5-dioxo-octahydro-1H-inden-4-yl]propanoate

66014. R119442
   Arachidonate + 3-[(3aS,4S,7aS)-7a-Methyl-1,5-dioxo-octahydro-1H-inden-4-yl]propanoyl-CoA <=> Arachidonyl-CoA + 3-[(3aS,4S,7aS)-7a-Methyl-1,5-dioxo-octahydro-1H-inden-4-yl]propanoate

66015. R119554
   3-Oxopropanoate + 3-[(3aS,4S,7aS)-7a-Methyl-1,5-dioxo-octahydro-1H-inden-4-yl]propanoyl-CoA <=> 3-Oxopropionyl-CoA + 3-[(3aS,4S,7aS)-7a-Methyl-1,5-dioxo-octahydro-1H-inden-4-yl]propanoate

66016. R119644
   p-Coumaroyl-CoA + 3-[(3aS,4S,7aS)-7a-Methyl-1,5-dioxo-octahydro-1H-inden-4-yl]propanoate <=> 4-Coumarate + 3-[(3aS,4S,7aS)-7a-Methyl-1,5-dioxo-octahydro-1H-inden-4-yl]propanoyl-CoA

66017. R119935
   Oxalyl-CoA + 3-[(3aS,4S,7aS)-7a-Methyl-1,5-dioxo-octahydro-1H-inden-4-yl]propanoate <=> Oxalate + 3-[(3aS,4S,7aS)-7a-Methyl-1,5-dioxo-octahydro-1H-inden-4-yl]propanoyl-CoA

66018. R120049
   L-Carnitine + 3-[(3aS,4S,7aS)-7a-Methyl-1,5-dioxo-octahydro-1H-inden-4-yl]propanoyl-CoA <=> 3-[(3aS,4S,7aS)-7a-Methyl-1,5-dioxo-octahydro-1H-inden-4-yl]propanoate + L-Carnitinyl-CoA

66019. R120262
   4-Aminobutanoyl-CoA + 3-[(3aS,4S,7aS)-7a-Methyl-1,5-dioxo-octahydro-1H-inden-4-yl]propanoate <=> 4-Aminobutanoate + 3-[(3aS,4S,7aS)-7a-Methyl-1,5-dioxo-octahydro-1H-inden-4-yl]propanoyl-CoA

66020. R120384
   Long-chain carboxylate + 3-[(3aS,4S,7aS)-7a-Methyl-1,5-dioxo-octahydro-1H-inden-4-yl]propanoyl-CoA <=> 3-[(3aS,4S,7aS)-7a-Methyl-1,5-dioxo-octahydro-1H-inden-4-yl]propanoate + Short-chain acyl-CoA

66021. R120471
   (S)-3-Hydroxy-3-methylglutaryl-CoA + 3-[(3aS,4S,7aS)-7a-Methyl-1,5-dioxo-octahydro-1H-inden-4-yl]propanoate <=> 3-Hydroxy-3-methylglutarate + 3-[(3aS,4S,7aS)-7a-Methyl-1,5-dioxo-octahydro-1H-inden-4-yl]propanoyl-CoA

66022. R120694
   Sinapoyl-CoA + 3-[(3aS,4S,7aS)-7a-Methyl-1,5-dioxo-octahydro-1H-inden-4-yl]propanoate <=> Sinapate + 3-[(3aS,4S,7aS)-7a-Methyl-1,5-dioxo-octahydro-1H-inden-4-yl]propanoyl-CoA

66023. R120784
   Stearoyl-CoA + 3-[(3aS,4S,7aS)-7a-Methyl-1,5-dioxo-octahydro-1H-inden-4-yl]propanoate <=> Octadecanoic acid + 3-[(3aS,4S,7aS)-7a-Methyl-1,5-dioxo-octahydro-1H-inden-4-yl]propanoyl-CoA

66024. R120715
   Sinapoyl-CoA + Octadecanoic acid <=> Stearoyl-CoA + Sinapate

66025. R120773
   Stearoyl-CoA + 3-Hydroxy-5-oxohexanoate <=> Octadecanoic acid + 3-Hydroxy-5-oxohexanoyl-CoA

66026. R120775
   Stearoyl-CoA + Citronellate <=> Octadecanoic acid + Citronellyl-CoA

66027. R120776
   Stearoyl-CoA + (7Z,10Z,13Z,16Z,19Z)-Docosa-7,10,13,16,19-pentaenoic acid <=> Octadecanoic acid + (7Z,10Z,13Z,16Z,19Z)-Docosapentaenoyl-CoA

66028. R120686
   Sinapoyl-CoA + (7Z,10Z,13Z,16Z,19Z)-Docosa-7,10,13,16,19-pentaenoic acid <=> Sinapate + (7Z,10Z,13Z,16Z,19Z)-Docosapentaenoyl-CoA

66029. R120868
   Glutarate + (7Z,10Z,13Z,16Z,19Z)-Docosapentaenoyl-CoA <=> Glutaryl-CoA + (7Z,10Z,13Z,16Z,19Z)-Docosa-7,10,13,16,19-pentaenoic acid

66030. R120967
   Itaconyl-CoA + (7Z,10Z,13Z,16Z,19Z)-Docosa-7,10,13,16,19-pentaenoic acid <=> Itaconate + (7Z,10Z,13Z,16Z,19Z)-Docosapentaenoyl-CoA

66031. R121063
   Oleoyl-CoA + (7Z,10Z,13Z,16Z,19Z)-Docosa-7,10,13,16,19-pentaenoic acid <=> (9Z)-Octadecenoic acid + (7Z,10Z,13Z,16Z,19Z)-Docosapentaenoyl-CoA

66032. R121153
   Cinnamoyl-CoA + (7Z,10Z,13Z,16Z,19Z)-Docosa-7,10,13,16,19-pentaenoic acid <=> trans-Cinnamate + (7Z,10Z,13Z,16Z,19Z)-Docosapentaenoyl-CoA

66033. R121244
   Phenylacetic acid + (7Z,10Z,13Z,16Z,19Z)-Docosapentaenoyl-CoA <=> Phenylacetyl-CoA + (7Z,10Z,13Z,16Z,19Z)-Docosa-7,10,13,16,19-pentaenoic acid

66034. R121327
   2,3-Dehydroacyl-CoA + (7Z,10Z,13Z,16Z,19Z)-Docosa-7,10,13,16,19-pentaenoic acid <=> 2,3-Ene acid + (7Z,10Z,13Z,16Z,19Z)-Docosapentaenoyl-CoA

66035. R121418
   2-Methylpropanoyl-CoA + (7Z,10Z,13Z,16Z,19Z)-Docosa-7,10,13,16,19-pentaenoic acid <=> 2-Methylpropanoate + (7Z,10Z,13Z,16Z,19Z)-Docosapentaenoyl-CoA

66036. R121500
   (3S)-3-Hydroxyacyl-CoA + (7Z,10Z,13Z,16Z,19Z)-Docosa-7,10,13,16,19-pentaenoic acid <=> 3-Hydroxymonocarboxylic acid + (7Z,10Z,13Z,16Z,19Z)-Docosapentaenoyl-CoA

66037. R121586
   4-Hydroxyphenylacetate + (7Z,10Z,13Z,16Z,19Z)-Docosapentaenoyl-CoA <=> 4-Hydroxyphenylacetyl-CoA + (7Z,10Z,13Z,16Z,19Z)-Docosa-7,10,13,16,19-pentaenoic acid

66038. R121675
   Methylmalonate + (7Z,10Z,13Z,16Z,19Z)-Docosapentaenoyl-CoA <=> (S)-Methylmalonyl-CoA + (7Z,10Z,13Z,16Z,19Z)-Docosa-7,10,13,16,19-pentaenoic acid

66039. R121809
   Cholic acid + (7Z,10Z,13Z,16Z,19Z)-Docosapentaenoyl-CoA <=> Choloyl-CoA + (7Z,10Z,13Z,16Z,19Z)-Docosa-7,10,13,16,19-pentaenoic acid

66040. R121959
   Pentanoate + (7Z,10Z,13Z,16Z,19Z)-Docosapentaenoyl-CoA <=> Pentanoyl-CoA + (7Z,10Z,13Z,16Z,19Z)-Docosa-7,10,13,16,19-pentaenoic acid

66041. R122047
   Citramalate + (7Z,10Z,13Z,16Z,19Z)-Docosapentaenoyl-CoA <=> Citramalyl-CoA + (7Z,10Z,13Z,16Z,19Z)-Docosa-7,10,13,16,19-pentaenoic acid

66042. R122137
   3-Oxoadipate + (7Z,10Z,13Z,16Z,19Z)-Docosapentaenoyl-CoA <=> 3-Oxoadipyl-CoA + (7Z,10Z,13Z,16Z,19Z)-Docosa-7,10,13,16,19-pentaenoic acid

66043. R122243
   Crotonoyl-CoA + (7Z,10Z,13Z,16Z,19Z)-Docosa-7,10,13,16,19-pentaenoic acid <=> 2-Butenoate + (7Z,10Z,13Z,16Z,19Z)-Docosapentaenoyl-CoA

66044. R122328
   Propenoyl-CoA + (7Z,10Z,13Z,16Z,19Z)-Docosa-7,10,13,16,19-pentaenoic acid <=> Acrylic acid + (7Z,10Z,13Z,16Z,19Z)-Docosapentaenoyl-CoA

66045. R122518
   4-Hydroxybutanoic acid + (7Z,10Z,13Z,16Z,19Z)-Docosapentaenoyl-CoA <=> 4-Hydroxybutyryl-CoA + (7Z,10Z,13Z,16Z,19Z)-Docosa-7,10,13,16,19-pentaenoic acid

66046. R122600
   3-Hydroxypropionyl-CoA + (7Z,10Z,13Z,16Z,19Z)-Docosa-7,10,13,16,19-pentaenoic acid <=> 3-Hydroxypropanoate + (7Z,10Z,13Z,16Z,19Z)-Docosapentaenoyl-CoA

66047. R122680
   (7Z,10Z,13Z,16Z,19Z)-Docosapentaenoyl-CoA + 2-Methylbutyrate <=> 2-Methylbutanoyl-CoA + (7Z,10Z,13Z,16Z,19Z)-Docosa-7,10,13,16,19-pentaenoic acid

66048. R122751
   Pimelate + (7Z,10Z,13Z,16Z,19Z)-Docosapentaenoyl-CoA <=> 6-Carboxyhexanoyl-CoA + (7Z,10Z,13Z,16Z,19Z)-Docosa-7,10,13,16,19-pentaenoic acid

66049. R122822
   (R)-2-Hydroxyglutarate + (7Z,10Z,13Z,16Z,19Z)-Docosapentaenoyl-CoA <=> 2-Hydroxyglutaryl-CoA + (7Z,10Z,13Z,16Z,19Z)-Docosa-7,10,13,16,19-pentaenoic acid

66050. R122902
   (R)-3-Hydroxybutanoate + (7Z,10Z,13Z,16Z,19Z)-Docosapentaenoyl-CoA <=> (S)-3-Hydroxybutanoyl-CoA + (7Z,10Z,13Z,16Z,19Z)-Docosa-7,10,13,16,19-pentaenoic acid

66051. R119354
   (S)-Lactate + (S)-3-Hydroxybutanoyl-CoA <=> Lactoyl-CoA + (R)-3-Hydroxybutanoate

66052. R20339
   Oxygen + 2 H+ + Propanoyl-CoA <=> H2O + Lactoyl-CoA

66053. R118083
   Carboxylate + Lactoyl-CoA <=> Acyl-CoA|Acylcoenzyme A| + (S)-Lactate

66054. R114685
   (S)-Lactate + N-Acetyl-D-glucosamine 6-sulfate <=> N-Acetyl-D-glucosamine + (S)-2-O-Sulfolactate

66055. R69644
   D-Fructose 6-phosphate + N-Acetyl-D-glucosamine 6-phosphate <=> N-Acetyl-D-glucosamine + D-Fructose 1,6-bisphosphate

66056. R69779
   D-Fructose 6-phosphate + N-Acetyl-D-glucosamine 1-phosphate <=> N-Acetyl-D-glucosamine + D-Fructose 1,6-bisphosphate

66057. R70024
   Sucrose + N-Acetyl-D-glucosamine 6-phosphate <=> N-Acetyl-D-glucosamine + Sucrose 6'-phosphate

66058. R70025
   Sucrose + N-Acetyl-D-glucosamine 6-phosphate <=> N-Acetyl-D-glucosamine + Sucrose 6-phosphate

66059. R69440
   D-Fructose 6-phosphate + Sucrose <=> D-Fructose + Sucrose 6-phosphate

66060. R69616
   D-Fructose 6-phosphate + Sucrose 6-phosphate <=> Sucrose + D-Fructose 1,6-bisphosphate

66061. R64902
   AMP + D-Fructose 1,6-bisphosphate <=> ADP + D-Fructose 1-phosphate

66062. R65748
   GDP + D-Fructose 1,6-bisphosphate <=> GTP + D-Fructose 1-phosphate

66063. R66246
   RNA + D-Fructose <=> tRNA + D-Fructose 1-phosphate

66064. R64443
   UDP + RNA <=> tRNA + UTP

66065. R64534
   UDP + 3'-Phosphopolynucleotide <=> tRNA + UTP

66066. R64945
   AMP + RNA <=> ADP + tRNA

66067. R65054
   AMP + 3'-Phosphopolynucleotide <=> ADP + tRNA

66068. R65306
   D-Glucose + RNA <=> tRNA + D-Glucose 6-phosphate

66069. R65444
   D-Glucose + 3'-Phosphopolynucleotide <=> tRNA + D-Glucose 6-phosphate

66070. R65789
   GDP + RNA <=> GTP + tRNA

66071. R65875
   GDP + 3'-Phosphopolynucleotide <=> GTP + tRNA

66072. R66223
   RNA + di-trans,poly-cis-Undecaprenol <=> tRNA + all-trans-Undecaprenyl phosphate

66073. R66980
   Adenosine 3',5'-bisphosphate + di-trans,poly-cis-Undecaprenol <=> AMP + all-trans-Undecaprenyl phosphate

66074. R67438
   CMP + di-trans,poly-cis-Undecaprenol <=> all-trans-Undecaprenyl phosphate + Cytidine

66075. R69397
   D-Fructose 6-phosphate + di-trans,poly-cis-Undecaprenol <=> D-Fructose + all-trans-Undecaprenyl phosphate

66076. R69410
   D-Fructose 6-phosphate + all-trans-Undecaprenyl phosphate <=> D-Fructose + di-trans,poly-cis-Undecaprenyl diphosphate

66077. R70669
   D-Glucose 6-phosphate + all-trans-Undecaprenyl phosphate <=> D-Glucose + di-trans,poly-cis-Undecaprenyl diphosphate

66078. R65262
   D-Glucose + dGMP <=> D-Glucose 6-phosphate + Deoxyguanosine

66079. R64905
   AMP + dGMP <=> ADP + Deoxyguanosine

66080. R65751
   GDP + dGMP <=> GTP + Deoxyguanosine

66081. R66264
   RNA + Deoxyguanosine <=> tRNA + dGMP

66082. R66240
   RNA + dGMP <=> tRNA + dGDP

66083. R67012
   Adenosine 3',5'-bisphosphate + dGMP <=> AMP + dGDP

66084. R67454
   CMP + dGMP <=> dGDP + Cytidine

66085. R67731
   CMP + dGDP <=> CTP + Deoxyguanosine

66086. R67058
   Adenosine 3',5'-bisphosphate + Deoxyguanosine <=> AMP + dGMP

66087. R67477
   CMP + Deoxyguanosine <=> dGMP + Cytidine

66088. R68049
   FMN + dGMP <=> Riboflavin + dGDP

66089. R68035
   FMN + (R)-Mevalonate 3-phosphate <=> Riboflavin + (R)-Mevalonate 3,5-bisphosphate

66090. R67440
   CMP + (R)-Mevalonate 3-phosphate <=> Cytidine + (R)-Mevalonate 3,5-bisphosphate

66091. R69399
   D-Fructose 6-phosphate + (R)-Mevalonate 3-phosphate <=> D-Fructose + (R)-Mevalonate 3,5-bisphosphate

66092. R70663
   D-Glucose 6-phosphate + (R)-Mevalonate 3-phosphate <=> D-Glucose + (R)-Mevalonate 3,5-bisphosphate

66093. R71716
   D-Glucose 1-phosphate + (R)-Mevalonate 3-phosphate <=> D-Glucose + (R)-Mevalonate 3,5-bisphosphate

66094. R72481
   UMP + (R)-Mevalonate 3-phosphate <=> Uridine + (R)-Mevalonate 3,5-bisphosphate

66095. R72956
   Dolichyl phosphate + (R)-Mevalonate 3-phosphate <=> Dolichol + (R)-Mevalonate 3,5-bisphosphate

66096. R73473
   Glycerone phosphate + (R)-Mevalonate 3-phosphate <=> Glycerone + (R)-Mevalonate 3,5-bisphosphate

66097. R74544
   D-Ribose 5-phosphate + (R)-Mevalonate 3-phosphate <=> D-Ribose + (R)-Mevalonate 3,5-bisphosphate

66098. R72179
   IDP + D-Ribose <=> Inosine + D-Ribose 5-diphosphate

66099. R68089
   FMN + Inosine <=> IMP + Riboflavin

66100. R68333
   L-Serine + IMP <=> Inosine + O-Phospho-L-serine

66101. R68261
   CTP + Inosine <=> ITP + Cytidine

66102. R64515
   UDP + Cytidine 2'-phosphate <=> UTP + Cytidine

66103. R64585
   UDP + 3'-CMP <=> UTP + Cytidine

66104. R64957
   AMP + CMP <=> ADP + Cytidine

66105. R64959
   AMP + CTP <=> Cytidine + Adenosine tetraphosphate

66106. R64175
   Diphosphate + FADH2 <=> Reduced riboflavin + Adenosine tetraphosphate

66107. R64221
   Diphosphate + 3-(ADP)-2-phosphoglycerate <=> 2-Phospho-D-glycerate + Adenosine tetraphosphate

66108. R64980
   AMP + dCTP <=> Deoxycytidine + Adenosine tetraphosphate

66109. R64993
   AMP + Deoxynucleoside triphosphate <=> Deoxynucleoside + Adenosine tetraphosphate

66110. R63413
   Orthophosphate + Deoxyribonucleotide <=> Diphosphate + Deoxynucleoside

66111. R63518
   Orthophosphate + Deoxynucleoside 3'-phosphate <=> Diphosphate + Deoxynucleoside

66112. R63970
   CoA|CoenzymeA|CoA-SH| + Deoxynucleoside <=> Deoxyribonucleotide + Dephospho-CoA

66113. R63854
   CoA|CoenzymeA|CoA-SH| + Deoxyribonucleotide <=> Dephospho-CoA + Deoxynucleoside diphosphate

66114. R63167
   NADP+|NADP|Nicotinamideadenine dinucleotide phosphate|beta-Nicotinamideadenine dinucleotide phosphate|TPN|Triphosphopyridinenucleotide| + Deoxynucleoside diphosphate <=> NAD+|NAD|Nicotinamideadenine dinucleotide|DPN|Diphosphopyridinenucleotide|Nadide| + Deoxynucleoside triphosphate

66115. R63115
   NADP+|NADP|Nicotinamideadenine dinucleotide phosphate|beta-Nicotinamideadenine dinucleotide phosphate|TPN|Triphosphopyridinenucleotide| + 2-Deoxy-D-ribose 1-phosphate <=> NAD+|NAD|Nicotinamideadenine dinucleotide|DPN|Diphosphopyridinenucleotide|Nadide| + D-Ribose 1-diphosphate

66116. R63116
   NADP+|NADP|Nicotinamideadenine dinucleotide phosphate|beta-Nicotinamideadenine dinucleotide phosphate|TPN|Triphosphopyridinenucleotide| + 2-Deoxy-D-ribose 1-phosphate <=> NAD+|NAD|Nicotinamideadenine dinucleotide|DPN|Diphosphopyridinenucleotide|Nadide| + 2-Deoxy-D-ribose 1,5-bisphosphate

66117. R63117
   NADP+|NADP|Nicotinamideadenine dinucleotide phosphate|beta-Nicotinamideadenine dinucleotide phosphate|TPN|Triphosphopyridinenucleotide| + dCDP <=> NAD+|NAD|Nicotinamideadenine dinucleotide|DPN|Diphosphopyridinenucleotide|Nadide| + dCTP

66118. R63120
   NADP+|NADP|Nicotinamideadenine dinucleotide phosphate|beta-Nicotinamideadenine dinucleotide phosphate|TPN|Triphosphopyridinenucleotide| + Sphinganine <=> NAD+|NAD|Nicotinamideadenine dinucleotide|DPN|Diphosphopyridinenucleotide|Nadide| + Sphinganine 1-phosphate

66119. R63122
   NADP+|NADP|Nicotinamideadenine dinucleotide phosphate|beta-Nicotinamideadenine dinucleotide phosphate|TPN|Triphosphopyridinenucleotide| + L-Histidinol <=> NAD+|NAD|Nicotinamideadenine dinucleotide|DPN|Diphosphopyridinenucleotide|Nadide| + L-Histidinol phosphate

66120. R63123
   NADP+|NADP|Nicotinamideadenine dinucleotide phosphate|beta-Nicotinamideadenine dinucleotide phosphate|TPN|Triphosphopyridinenucleotide| + L-Rhamnulose <=> NAD+|NAD|Nicotinamideadenine dinucleotide|DPN|Diphosphopyridinenucleotide|Nadide| + L-Fuculose 1-phosphate

66121. R63125
   NADP+|NADP|Nicotinamideadenine dinucleotide phosphate|beta-Nicotinamideadenine dinucleotide phosphate|TPN|Triphosphopyridinenucleotide| + Deoxycytidine <=> NAD+|NAD|Nicotinamideadenine dinucleotide|DPN|Diphosphopyridinenucleotide|Nadide| + dCMP

66122. R62849
   NADPH + dCMP <=> NADH|DPNH|Reducednicotinamide adenine dinucleotide| + dCDP

66123. R62850
   NADPH + L-Sorbose <=> NADH|DPNH|Reducednicotinamide adenine dinucleotide| + Fructose 1-phosphate(pyranose)

66124. R60072
   ATP + L-Sorbose <=> ADP + Fructose 1-phosphate(pyranose)

66125. R63919
   CoA|CoenzymeA|CoA-SH| + L-Sorbose <=> Dephospho-CoA + Fructose 1-phosphate(pyranose)

66126. R66332
   RNA + L-Sorbose <=> tRNA + Fructose 1-phosphate(pyranose)

66127. R67191
   Adenosine 3',5'-bisphosphate + L-Sorbose <=> AMP + Fructose 1-phosphate(pyranose)

66128. R67542
   CMP + L-Sorbose <=> Cytidine + Fructose 1-phosphate(pyranose)

66129. R68136
   FMN + L-Sorbose <=> Riboflavin + Fructose 1-phosphate(pyranose)

66130. R68036
   FMN + Clitidine <=> Riboflavin + Clitidine 5'-phosphate